One subsystem of 747.973 (emmamglass/PATHGENN), a genome-scale metabolic model of Pasteurella multocida: 14 reactions and 19 genes.
The model file names no subsystems; reactions are grouped by the subsystem or pathway that their identifiers have in BiGG, VMH, KEGG or MetaCyc, so a group may be only a fragment of its pathway.
Gene identifiers with a prefix, such as noa:BKM31_32915, appear to be sequence matches in KEGG and can belong to other species.

reaction | equation | compartment | EC | gene rule | PMID
D-Glucoside glucohydrolase | D-Glucoside + H2O ⇌ ROH + D-Glucose | cytosol | 3.2.1.21 | noa:BKM31_32915 or now:GBF35_11770 | -
Cellobiose Glucohydrolase | CELB + H2O ⇌ 2 beta-D-Glucose | cytosol | 3.2.1.21 | noa:BKM31_32915 or now:GBF35_11770 | -
1,4-alpha-D-Glucan:orthophosphate alpha-D-glucosyltransferase | Amylose + Glucose-1-phosphate ⇌ Starch + Phosphate | cytosol | 2.4.1.1 | pdag:4362423_00822 or pdag:4362423_00820 or pdag:4362423_01713 or pdag:4362423_01712 or pdag:4362423_00817 | -
rxn11965 | TRHL + Protein N-pros-phosphohistidine ⇌ Trehalose 6-phosphate + Protein histidine | cytosol | 2.7.1.69 | pdag:4362423_00570 or pdag:4362423_01366 | -
Alpha,Alpha-Trehalose-6-Phosphate Phosphoglucohydrolase | H2O + Trehalose 6-phosphate ⇌ ALPHA-D-GLUCOSE + 6-O-phosphonato-alpha-D-glucopyranose | cytosol | 3.2.1.122 | pdag:4362423_01365 | -
R06088 | H2O + Sucrose ⇌ FRUCTOSE + ALPHA-D-GLUCOSE | cytosol | 3.2.1.20, 3.2.1.26, 3.2.1.48 | pdag:4362423_01999 or kpj:N559_3834 | -
Hexokinase | ATP + FRUCTOSE ⇌ ADP + H+ + 6-O-phosphonato-beta-D-fructofuranose | cytosol | 2.7.1.1, 2.7.1.4 | pdag:4362423_01914 or pdag:4362423_02000 | -
R06212 | Sucrose + Protein N-pros-phosphohistidine ⇌ 6-Phosphosucrose + Protein histidine | cytosol | 2.7.1.69 | pdag:4362423_01997 | -
Beta-Fructofuranosidase | H2O + 6-Phosphosucrose ⇌ D-glucose-6-phosphate + D-Fructose | cytosol | 3.2.1.26 | pdag:4362423_01999 or kpj:N559_3834 | -
Sucrose-Phosphatase | H2O + 6-Phosphosucrose → Phosphate + Sucrose | cytosol | 3.1.3.24 | nhl:Nhal_2558 | -
Protein-N(pai)-phosphohistidine:sugar N(pai)-phosphotransferase | Maltose + Protein N-pros-phosphohistidine ⇌ maltose-6-phosphate + Protein histidine | cytosol | 2.7.1.69 | pdag:4362423_00570 | -
beta-D-Glucose 1-phosphate 1,6-phosphomutase | beta-D-Glucose 1-phosphate ⇌ beta-D-Glucose 6-phosphate | cytosol | 5.4.2.6 | oci:FEZ18_00395 | -
Adenosine Diphosphate Glucose Pyrophosphorylase | ATP + Glucose-1-phosphate → ADPglucose + PPi | cytosol | 2.7.7.27 | pdag:4362423_00819 | -
UDP glucuronic epimerase | UDPglucuronate ⇌ UDPgalacturonate | cytosol | 5.1.3.6 | deo:CAY53_10930 | -

Genes: pdag:4362423_01997, noa:BKM31_32915, now:GBF35_11770, pdag:4362423_00822, pdag:4362423_00820, pdag:4362423_01713, pdag:4362423_01712, pdag:4362423_00817, pdag:4362423_01999, kpj:N559_3834, pdag:4362423_01914, pdag:4362423_02000, pdag:4362423_00570, pdag:4362423_01366, oci:FEZ18_00395, pdag:4362423_01365, pdag:4362423_00819, deo:CAY53_10930, nhl:Nhal_2558

Subsystem: Starch and sucrose metabolism